EMBL GEMs Pseudobutyrivibrio ruminis HUN009: Transport, Outer Membrane
Organism: Pseudobutyrivibrio ruminis HUN009
6 reactions and 2 genes.
The model file names no subsystems; reactions are grouped by the subsystem or pathway that their identifiers have in BiGG, VMH, KEGG or MetaCyc, so a group may be only a fragment of its pathway.

reaction | equation | compartment | EC | gene rule | PMID
2OBUTtex: 2-oxobutanoate transport via diffusion (extracellular to periplasm) | 2-Oxobutanoate [extracellular space] ⇌ 2-Oxobutanoate [periplasm] | several | - | WP_033153978.1 | -
3MBtex: 3-methylbutanoic acid transport via diffusion (extracellular to periplasm) | 3-Methylbutanoic acid [extracellular space] ⇌ 3-Methylbutanoic acid [periplasm] | several | - | WP_033153978.1 | -
GUAtex: Guanine transport via diffusion (extracellular to periplasm) | Guanine [extracellular space] ⇌ Guanine [periplasm] | several | - | WP_033153978.1 | -
HPAtex: 4-hydroxyphenylacetate transport via diffusion (extracellular to periplasm) | 4-Hydroxyphenylacetate [extracellular space] ⇌ 4-Hydroxyphenylacetate [periplasm] | several | - | WP_033151726.1 | -
OXFOtex: Oxalate:Formate antiporter (extracellular to periplasm) | Oxalate [extracellular space] ⇌ Oxalate [periplasm] | several | - | WP_033153978.1 | -
TOLtex: Toluene  outer membrane porin transport | Toluene [extracellular space] ⇌ Toluene [periplasm] | several | - | WP_033153978.1 | -